One carbon pool by folate in Lacticaseibacillus paracasei subsp. paracasei Lpp48
Subsystem of Lactobacillus paracasei subsp. paracasei Lpp48 (Tjmoutinho/Lactobacillus), a genome-scale metabolic model of Lacticaseibacillus paracasei subsp. paracasei Lpp48. It holds 10 reactions and 8 genes.
The model file names no subsystems; reactions are grouped by the subsystem or pathway that their identifiers have in BiGG, VMH, KEGG or MetaCyc, so a group may be only a fragment of its pathway.

reaction | equation | compartment | EC | gene rule | PMID
rxn00910_c: 5-methyltetrahydrofolate:NADP+ oxidoreductase | NADP + 5-Methyltetrahydrofolate ⇌ NADPH + H+ + 5-10-Methylenetetrahydrofolate | cytosol | 1.5.1.20 | 1256217_._3_._peg_._1588 | -
rxn00907_c: 5,10-methylenetetrahydrofolate:NADP+ oxidoreductase | NADP + 5-10-Methylenetetrahydrofolate ⇌ NADPH + 5-10-Methenyltetrahydrofolate | cytosol | 1.5.1.5 | 1256217_._3_._peg_._400 and 1256217_._3_._peg_._400 | -
rxn01211_c: 5,10-Methenyltetrahydrofolate 5-hydrolase(decyclizing) | H2O + 5-10-Methenyltetrahydrofolate ⇌ H+ + 10-Formyltetrahydrofolate | cytosol | 3.5.4.9 | (1256217_._3_._peg_._1694 or 1256217_._3_._peg_._795) or (1256217_._3_._peg_._400 and 1256217_._3_._peg_._400) | -
rxn00690_c: Formate:tetrahydrofolate ligase (ADP-forming) | ATP + Formate + Tetrahydrofolate ⇌ ADP + Phosphate + 10-Formyltetrahydrofolate | cytosol | 6.3.4.3 | 1256217_._3_._peg_._1694 or 1256217_._3_._peg_._795 | -
rxn03005_c: rxn03005 | 2 H+ + Tetrahydrofolate + N-Formyl-GAR ⇌ H2O + 5-10-Methenyltetrahydrofolate + GAR | cytosol | 2.1.2.2 | 1256217_._3_._peg_._1705 or 1256217_._3_._peg_._1706 | -
rxn01652_c: S-Aminomethyldihydrolipoylprotein:(6S)-tetrahydrofolate aminomethyltransferase (ammonia-forming) | H2O + 5-10-Methenyltetrahydrofolate ⇌ H+ + 5-Formyltetrahydrofolate | cytosol | 2.1.2.10 | 1256217_._3_._peg_._1705 or 1256217_._3_._peg_._1706 | -
rxn02283_c: 5-Formyltetrahydrofolate:L-glutamate N-formiminotransferase | L-Glutamate + 5-Formyltetrahydrofolate ⇌ H+ + Tetrahydrofolate + N-Formyl-L-glutamate | cytosol | 2.1.2.5 | 1256217_._3_._peg_._1436 | -
rxn00686_c: 5,6,7,8-Tetrahydrofolate:NADP+ oxidoreductase | NADP + Tetrahydrofolate ⇌ NADPH + H+ + Dihydrofolate | cytosol | 1.5.1.3 | 1256217_._3_._peg_._257 | -
rxn01602_c: Dihydrofolate:NADP+ oxidoreductase | NADP + Dihydrofolate ⇌ NADPH + H+ + Folate | cytosol | 1.5.1.3 | 1256217_._3_._peg_._257 | -
rxn04954_c: 5-methyltetrahydrofolate:NAD+ oxidoreductase | NAD + 5-Methyltetrahydrofolate ⇌ NADH + H+ + 5-10-Methylenetetrahydrofolate | cytosol | 1.5.1.20 | 1256217_._3_._peg_._1588 | -

Genes: 1256217_._3_._peg_._1588, 1256217_._3_._peg_._400, 1256217_._3_._peg_._1436, 1256217_._3_._peg_._1694, 1256217_._3_._peg_._795, 1256217_._3_._peg_._1705, 1256217_._3_._peg_._1706, 1256217_._3_._peg_._257